One subsystem of comModel (ruirnunes/MicrobialCommunity), a genome-scale metabolic model of an organism or community that the file does not name: 19 reactions and 19 genes.
The model file names no subsystems; reactions are grouped by the subsystem or pathway that their identifiers have in BiGG, VMH, KEGG or MetaCyc, so a group may be only a fragment of its pathway.

1. L-Aspartate 4-semialdehyde + Pyruvate => (2S,4S)-4-Hydroxy-2,3,4,5-tetrahydrodipicolinate + H2O
   L-Aspartate 4-semialdehyde + Pyruvate -> (2S,4S)-4-Hydroxy-2,3,4,5-tetrahydrodipicolinate + H2O  (cytoplasmic)
   Genes: Atc_2202_acaldus

2. (2S,4S)-4-Hydroxy-2,3,4,5-tetrahydrodipicolinate + NADPH + H+ => 2,3,4,5-Tetrahydrodipicolinate + NADP+ + H2O
   (2S,4S)-4-Hydroxy-2,3,4,5-tetrahydrodipicolinate + NADPH + H+ -> NADP+ + 2,3,4,5-Tetrahydrodipicolinate + H2O  (cytoplasmic)
   Genes: Atc_2503_acaldus

3. 2,3,4,5-Tetrahydrodipicolinate + L-Glutamate + H2O <=> LL-2,6-Diaminoheptanedioate + 2-Oxoglutarate
   2,3,4,5-Tetrahydrodipicolinate + H2O + L-Glutamate <-> LL-2,6-Diaminoheptanedioate + 2-Oxoglutarate  (cytoplasmic)
   Genes: Atc_1335_acaldus

4. LL-2,6-Diaminoheptanedioate <=> meso-2,6-Diaminoheptanedioate
   LL-2,6-Diaminoheptanedioate <-> meso-2,6-Diaminoheptanedioate  (cytoplasmic)
   Genes: Atc_0482_acaldus

5. ATP + UDP-N-acetylmuramoyl-L-alanyl-D-glutamate + meso-2,6-Diaminoheptanedioate => ADP + Orthophosphate + UDP-N-acetylmuramoyl-L-alanyl-gamma-D-glutamyl-meso-2,6-diaminopimelate
   UDP-N-acetylmuramoyl-L-alanyl-D-glutamate + ATP + meso-2,6-Diaminoheptanedioate -> ADP + UDP-N-acetylmuramoyl-L-alanyl-gamma-D-glutamyl-meso-2,6-diaminopimelate + Orthophosphate  (cytoplasmic)
   Genes: Atc_2655_acaldus

6. ATP + UDP-N-acetylmuramoyl-L-alanyl-gamma-D-glutamyl-meso-2,6-diaminopimelate + D-Alanyl-D-alanine => ADP + Orthophosphate + UDP-N-acetylmuramoyl-L-alanyl-D-glutamyl-6-carboxy-L-lysyl-D-alanyl-D-alanine
   UDP-N-acetylmuramoyl-L-alanyl-gamma-D-glutamyl-meso-2,6-diaminopimelate + ATP + D-Alanyl-D-alanine -> ADP + UDP-N-acetylmuramoyl-L-alanyl-D-glutamyl-6-carboxy-L-lysyl-D-alanyl-D-alanine + Orthophosphate  (cytoplasmic)
   Genes: Atc_2656_acaldus

7. meso-2,6-Diaminoheptanedioate => L-Lysine + CO2
   meso-2,6-Diaminoheptanedioate -> L-Lysine + CO2  (cytoplasmic)
   Genes: Atc_2704_acaldus

8. NADH + H+ + (2S,4S)-4-Hydroxy-2,3,4,5-tetrahydrodipicolinate => 2,3,4,5-Tetrahydrodipicolinate + H2O + NAD+
   (2S,4S)-4-Hydroxy-2,3,4,5-tetrahydrodipicolinate + NADH + H+ -> 2,3,4,5-Tetrahydrodipicolinate + NAD+ + H2O  (cytoplasmic)
   Genes: Atc_2503_acaldus

9. L-Aspartate 4-semialdehyde + Pyruvate => (2S,4S)-4-Hydroxy-2,3,4,5-tetrahydrodipicolinate + H2O
   L-Aspartate 4-semialdehyde + Pyruvate -> (2S,4S)-4-Hydroxy-2,3,4,5-tetrahydrodipicolinate + H2O  (cytoplasmic)
   Genes: Afer_0646_aferrooxidans

10. (2S,4S)-4-Hydroxy-2,3,4,5-tetrahydrodipicolinate + NADPH + H+ => 2,3,4,5-Tetrahydrodipicolinate + NADP+ + H2O
   (2S,4S)-4-Hydroxy-2,3,4,5-tetrahydrodipicolinate + NADPH + H+ -> NADP+ + 2,3,4,5-Tetrahydrodipicolinate + H2O  (cytoplasmic)
   Genes: Afer_0645_aferrooxidans

11. Succinyl-CoA + 2,3,4,5-Tetrahydrodipicolinate + H2O => CoA + N-Succinyl-2-L-amino-6-oxoheptanedioate
   Succinyl-CoA + 2,3,4,5-Tetrahydrodipicolinate + H2O -> CoA + N-Succinyl-2-L-amino-6-oxoheptanedioate  (cytoplasmic)
   Genes: Afer_0660_aferrooxidans

12. N-Succinyl-2-L-amino-6-oxoheptanedioate + L-Glutamate => N-Succinyl-LL-2,6-diaminoheptanedioate + 2-Oxoglutarate
   L-Glutamate + N-Succinyl-2-L-amino-6-oxoheptanedioate -> N-Succinyl-LL-2,6-diaminoheptanedioate + 2-Oxoglutarate  (cytoplasmic)
   Genes: Afer_1935_aferrooxidans

13. LL-2,6-Diaminoheptanedioate + 2-Oxoglutarate <=> 2,3,4,5-Tetrahydrodipicolinate + L-Glutamate + H2O
   LL-2,6-Diaminoheptanedioate + 2-Oxoglutarate <-> 2,3,4,5-Tetrahydrodipicolinate + L-Glutamate + H2O  (cytoplasmic)
   Genes: Afer_0939_aferrooxidans or Afer_0659_aferrooxidans

14. N-Succinyl-LL-2,6-diaminoheptanedioate + H2O => Succinate + LL-2,6-Diaminoheptanedioate
   N-Succinyl-LL-2,6-diaminoheptanedioate + H2O -> Succinate + LL-2,6-Diaminoheptanedioate  (cytoplasmic)
   Genes: Afer_0661_aferrooxidans

15. LL-2,6-Diaminoheptanedioate <=> meso-2,6-Diaminoheptanedioate
   LL-2,6-Diaminoheptanedioate <-> meso-2,6-Diaminoheptanedioate  (cytoplasmic)
   Genes: Afer_0657_aferrooxidans

16. ATP + UDP-N-acetylmuramoyl-L-alanyl-D-glutamate + meso-2,6-Diaminoheptanedioate => ADP + Orthophosphate + UDP-N-acetylmuramoyl-L-alanyl-gamma-D-glutamyl-meso-2,6-diaminopimelate
   UDP-N-acetylmuramoyl-L-alanyl-D-glutamate + ATP + meso-2,6-Diaminoheptanedioate -> ADP + UDP-N-acetylmuramoyl-L-alanyl-gamma-D-glutamyl-meso-2,6-diaminopimelate + Orthophosphate  (cytoplasmic)
   Genes: Afer_1249_aferrooxidans or Afer_1816_aferrooxidans

17. ATP + UDP-N-acetylmuramoyl-L-alanyl-gamma-D-glutamyl-meso-2,6-diaminopimelate + D-Alanyl-D-alanine => ADP + Orthophosphate + UDP-N-acetylmuramoyl-L-alanyl-D-glutamyl-6-carboxy-L-lysyl-D-alanyl-D-alanine
   UDP-N-acetylmuramoyl-L-alanyl-gamma-D-glutamyl-meso-2,6-diaminopimelate + ATP + D-Alanyl-D-alanine -> ADP + UDP-N-acetylmuramoyl-L-alanyl-D-glutamyl-6-carboxy-L-lysyl-D-alanyl-D-alanine + Orthophosphate  (cytoplasmic)
   Genes: Afer_0598_aferrooxidans

18. meso-2,6-Diaminoheptanedioate => L-Lysine + CO2
   meso-2,6-Diaminoheptanedioate -> L-Lysine + CO2  (cytoplasmic)
   Genes: Afer_1814_aferrooxidans

19. (2S,4S)-4-Hydroxy-2,3,4,5-tetrahydrodipicolinate + NADH + H+ => 2,3,4,5-Tetrahydrodipicolinate + NAD+ + H2O
   (2S,4S)-4-Hydroxy-2,3,4,5-tetrahydrodipicolinate + NADH + H+ -> 2,3,4,5-Tetrahydrodipicolinate + NAD+ + H2O  (cytoplasmic)
   Genes: Afer_0645_aferrooxidans

Subsystem: Lysine biosynthesis